One subsystem of SRR9220650.asm1 (Gibbons-Lab/2021_microbiome_course_data), a genome-scale metabolic model of an organism or community that the file does not name: 10 reactions and 8 genes.
The model file names no subsystems; reactions are grouped by the subsystem or pathway that their identifiers have in BiGG, VMH, KEGG or MetaCyc, so a group may be only a fragment of its pathway.

1. 6-phospho-beta-galactosidase
   H2O + Lactose-6-phosphate <=> D-Galactose 6-phosphate + Beta-D-Glucose  (cytosol)
   Genes: k141_18_186

2. ATP D-glucose 6-phosphotransferase
   ATP + Beta-D-Glucose => ADP + Beta D glucose 6 phosphate + H+  (cytosol)
   Genes: k141_79_278

3. Arbutin 6-phosphate glucohydrolase
   Arbutin 6-phosphate + H2O => Beta D glucose 6 phosphate + Hydroquinone  (cytosol)
   Genes: k141_113_67

4. Acetate CoA ligase AMP-forming
   Acetate + ATP => Acetyl adenylate + Diphosphate  (cytosol)
   Genes: k141_142_300

5. Acetyl adenylate CoA ligase AMP-forming
   Acetyl adenylate + CoA <=> Acetyl-CoA + AMP  (cytosol)
   Genes: k141_142_300

6. Hexokinase (D-glucose:ATP)
   ATP + D-Glucose => ADP + D-Glucose 6-phosphate + H+  (cytosol)
   Genes: k141_79_278

7. Hexokinase (D-fructose:ATP)
   ATP + D-Fructose => ADP + D-Fructose 6-phosphate + H+  (cytosol)
   Genes: k141_111_44

8. NAD synthase (nh3)
   ATP + Deamino-NAD+ + Ammonium => AMP + NAD+ + Diphosphate + H+  (cytosol)
   Genes: k141_142_241

9. Ribokinase reversible
   ATP + D-Ribose => ADP + Alpha-D-Ribose 5-phosphate + H+  (cytosol)
   Genes: k141_18_217

10. Tagatose-6-phosphate kinase
   ATP + D-Tagatose 6-phosphate => ADP + D-Tagatose 1,6-biphosphate + H+  (cytosol)
   Genes: k141_141_66

Subsystem: Carbohydrate Metabolism